Methane metabolism in Bacteroidales bacterium UBA2716
Subsystem of 1950450.0 (lanl/friendlyNets), a genome-scale metabolic model of Bacteroidales bacterium UBA2716. It holds 4 reactions and 5 genes.
The model file names no subsystems; reactions are grouped by the subsystem or pathway that their identifiers have in BiGG, VMH, KEGG or MetaCyc, so a group may be only a fragment of its pathway.

- D-fructose-6-phosphate + ATP → D-fructose-1,6-bisphosphate + ADP + H+ in the cytosol. ATP:D-fructose-6-phosphate 1-phosphotransferase (EC 2.7.1.11), encoded by MDA3823722.1 or MDA3821417.1 or MDA3822058.1.
- D-fructose-1,6-bisphosphate ⇌ Glycerone-phosphate + Glyceraldehyde3-phosphate in the cytosol. D-fructose-1,6-bisphosphate D-glyceraldehyde-3-phosphate-lyase (glycerone-phosphate-forming) (EC 4.1.2.13), encoded by MDA3823259.1.
- Phosphoenolpyruvate + Sulfite → (2R)-Phosphosulfolactate in the cytosol. (2R)-O-phospho-3-sulfolactate sulfo-lyase (EC 4.4.1.19), encoded by MDA3821721.1.
- Formaldehyde + GSH ⇌ S-(Hydroxymethyl)glutathione in the cytosol. S-(hydroxymethyl)glutathione synthase (EC 4.4.1.22), no gene assigned.